ArabidopsisCoreModel (emilpaulitz/PCM): Valine, leucine and isoleucine biosynthesis,2-Oxocarboxylic acid metabolism,MetaCyc:L-leucine biosynthesis
Organism: Arabidopsis thaliana
4 reactions and 5 genes.

1. 2-Isopropylmalate hydro-lyase (R03968), EC 4.2.1.33
   2 H+ + alpha-Isopropylmalate <-> H2O + 2-Isopropylmaleate  (chloroplast)
   Genes: AT2G43090 [At2g43090] and IIL1 [At4g13430]

2. 3-Isopropylmalate hydro-lyase (R04001), EC 4.2.1.33
   2 H+ + (2R,3S)-3-Isopropylmalate <-> H2O + 2-Isopropylmaleate  (chloroplast)
   Genes: AT2G43090 [At2g43090] and IIL1 [At4g13430]

3. (2R,3S)-3-isopropylmalate:NAD+ oxidoreductase (R04426), EC 1.1.1.85
   H+ + NAD+ + (2R,3S)-3-Isopropylmalate -> NADH + (2S)-2-Isopropyl-3-oxosuccinate  (chloroplast)
   Genes: IMD3 [At1g31180] or IMD2 [At1g80560] or IMD1 [At5g14200]

4. 2-Oxo-4-methyl-3-carboxypentanoate decarboxylation (R01652), EC 1.1.1.85
   (2S)-2-Isopropyl-3-oxosuccinate -> H+ + CO2 + 4-Methyl-2-oxopentanoate  (chloroplast)
   Genes: IMD3 [At1g31180] or IMD2 [At1g80560] or IMD1 [At5g14200]

Genes: IMD3, IMD2, IMD1, AT2G43090, IIL1